One subsystem of Path2Models BMID000000142139, a genome-scale metabolic model of Cronobacter sakazakii SP291: 10 reactions and 9 genes.
The model assigns no subsystems; reactions are grouped by the KEGG pathway of their KEGG reaction, so a group may be only a fragment of its pathway. Arrows are two-way because the pipeline did not curate directions.

- H2O + 4-ammoniobutanal + NAD(+) <-> 2 H(+) + NADH(2-) + 4-aminobutanoate in the intracellular. 4-aminobutanal:NAD+ 1-oxidoreductase (EC 1.2.1.-, 1.2.1.19, 1.2.1.3), encoded by CSSP291_09205.
- CoA + 3-oxopropanoate + NAD(+) <-> NADH(2-) + CO(2) + acetyl-CoA(4-) in the intracellular. 3-Oxopropanoate:NAD+ oxidoreductase (decarboxylating, CoA-acetylating) (EC 1.2.1.-, 1.2.1.18, 1.2.1.27), encoded by CSSP291_14190.
- CO(2) + acetyl-CoA(4-) + NADPH <-> CoA + 3-oxopropanoate + NADP(+) in the intracellular. 3-Oxopropanoate:NADP+ oxidoreductase (decarboxylating, CoA-acetylating) (EC 1.2.1.-, 1.2.1.18), encoded by CSSP291_14190.
- 3-oxopropanoate + L-glutamate <-> beta-alanine zwitterion + 2-oxoglutarate in the intracellular. beta-alanine:2-oxoglutarate aminotransferase (EC 2.6.1.19, 2.6.1.55), encoded by CSSP291_19715.
- H(+) + diphosphate(3-) + AMP + (R)-pantothenate <-> beta-alanine zwitterion + ATP + (R)-pantoate in the intracellular. (R)-Pantoate:beta-alanine ligase (AMP-forming) (EC 6.3.2.1), encoded by CSSP291_14810.
- H(+) + L-aspartate(1-) <-> CO(2) + beta-alanine zwitterion in the intracellular. L-aspartate 1-carboxy-lyase (beta-alanine-forming) (EC 4.1.1.11, 4.1.1.15), encoded by CSSP291_14815.
- 3-oxopropanoate + L-alanine zwitterion <-> beta-alanine zwitterion + pyruvate in the intracellular. L-Alanine:3-oxopropanoate aminotransferase (EC 2.6.1.18), encoded by CSSP291_19715.
- H(+) + 5'-S-methyl-5'-thioadenosine + spermine(4+) <-> spermidine(3+) + S-adenosylmethioninaminium in the intracellular. S-adenosylmethioninamine:spermidine 3-aminopropyltransferase (EC 2.5.1.16, 2.5.1.22), encoded by CSSP291_14860.
- hydrogen peroxide + propane-1,3-diamine + 4-ammoniobutanal <-> spermidine(3+) + H2O + dioxygen in the intracellular. spermidine:(acceptor) oxidoreductase (EC 1.5.3.14, 1.5.99.6), encoded by CSSP291_09175.
- H2O + acryloyl-CoA(4-) <-> 3-hydroxypropanoyl-CoA(4-) in the intracellular. 3-Hydroxypropionyl-CoA hydro-lyase (EC 4.2.1.116, 4.2.1.17), encoded by CSSP291_04480 or CSSP291_17190.

Subsystem: beta-Alanine metabolism